One subsystem of Path2Models BMID000000141113, a genome-scale metabolic model of Tetragenococcus halophilus (strain DSM 20338 / JCM 20259 / NCIMB 9735 / NBRC 12172): 29 reactions and 48 genes.
The model assigns no subsystems; reactions are grouped by the KEGG pathway of their KEGG reaction, so a group may be only a fragment of its pathway. Arrows are two-way because the pipeline did not curate directions.

- H(+) + L-glutamine zwitterion + ADP + phosphate ⇌ NH4(+) + ATP + L-glutamate in the intracellular. L-Glutamate:ammonia ligase (ADP-forming) (EC 6.3.1.2), encoded by TEH_09850 or TEH_22490 or MetaCyc_GJV6_997_MONOMER or MetaCyc_GJV6_2288_MONOMER.
- H2O + NADP(+) + L-glutamate ⇌ H(+) + NH4(+) + 2-oxoglutarate + NADPH in the intracellular. L-Glutamate:NADP+ oxidoreductase (deaminating) (EC 1.4.1.13, 1.4.1.2, 1.4.1.3, 1.4.1.4), encoded by TEH_08190 or TEH_06420 or MetaCyc_GJV6_644_MONOMER or MetaCyc_GJV6_824_MONOMER.
- H2O + NAD(+) + L-glutamate ⇌ H(+) + NADH(2-) + NH4(+) + 2-oxoglutarate in the intracellular. L-glutamate:NAD+ oxidoreductase (deaminating) (EC 1.4.1.2, 1.4.1.3, 1.4.1.4), encoded by TEH_08190 or TEH_06420.
- H(+) + H(+) + NADH(2-) + (S)-1-pyrroline-5-carboxylate ⇌ L-proline + NAD(+) in the intracellular. L-Proline:NAD+ 5-oxidoreductase (EC 1.5.1.2, 1.5.99.8), encoded by TEH_02060.
- H(+) + H(+) + NADH(2-) + 1-pyrroline-3-hydroxy-5-carboxylate ⇌ NAD(+) + trans-4-hydroxy-L-proline zwitterion in the intracellular. trans-4-Hydroxy-L-proline:NAD+ 5-oxidoreductase (EC 1.5.1.12, 1.5.1.2), encoded by TEH_02060.
- H(+) + H(+) + NADPH + 1-pyrroline-3-hydroxy-5-carboxylate ⇌ NADP(+) + trans-4-hydroxy-L-proline zwitterion in the intracellular. trans-4-Hydroxy-L-proline:NADP+ 5-oxidoreductase (EC 1.5.1.12, 1.5.1.2), encoded by TEH_02060.
- H(+) + FADH2 + 1-pyrroline-3-hydroxy-5-carboxylate ⇌ trans-4-hydroxy-L-proline zwitterion + FAD in the intracellular. trans-4-Hydroxy-L-proline:(acceptor) oxidoreductase (EC 1.5.-.-, 1.5.1.12, 1.5.99.8), encoded by TEH_02060.
- 2 H(+) + (S)-1-pyrroline-5-carboxylate + NADPH ⇌ L-proline + NADP(+) in the intracellular. L-Proline:NADP+ 5-oxidoreductase (EC 1.5.1.2), encoded by TEH_02060 or MetaCyc_GJV6_208_MONOMER.
- H(+) + L-gamma-glutamyl phosphate(2-) + NADPH ⇌ L-glutamic 5-semialdehyde zwitterion + NADP(+) + phosphate in the intracellular. L-glutamate-5-semialdehyde:NADP+ 5-oxidoreductase (phosphorylating) (EC 1.2.1.41), encoded by TEH_00170 or MetaCyc_GJV6_18_MONOMER.
- H(+) + H2O + (S)-1-pyrroline-5-carboxylate ⇌ L-glutamic 5-semialdehyde zwitterion in the intracellular. R03314, no gene assigned.
- 4 H2O + 2 L-citrulline zwitterion + 2 nitric oxide + 3 NADP(+) ⇌ H(+) + 4 dioxygen + 3 NADPH + 2 L-argininium(1+) in the intracellular. L-Arginine,NADPH:oxygen oxidoreductase (nitric-oxide-forming) (EC 1.14.13.165, 1.14.13.39), encoded by TEH_24910.
- L-argininium(1+) + fumarate(2-) ⇌ (N(omega)-L-arginino)succinate(1-) in the intracellular. 2-(Nomega-L-arginino)succinate arginine-lyase (fumarate-forming) (EC 4.3.2.1), encoded by TEH_12480 or MetaCyc_GJV6_1262_MONOMER.
- H(+) + diphosphate(3-) + AMP + (N(omega)-L-arginino)succinate(1-) ⇌ L-citrulline zwitterion + ATP + L-aspartate(1-) in the intracellular. L-Citrulline:L-aspartate ligase (AMP-forming) (EC 6.3.4.5), encoded by TEH_12490 or MetaCyc_GJV6_1263_MONOMER.
- H(+) + L-citrulline zwitterion + phosphate ⇌ L-ornithinium(1+) + carbamoyl phosphate(2-) in the intracellular. Carbamoyl-phosphate:L-ornithine carbamoyltransferase (EC 2.1.3.3), encoded by TEH_01280 or TEH_24900 or MetaCyc_GJV6_129_MONOMER or MetaCyc_GJV6_2558_MONOMER.
- L-ornithinium(1+) ⇌ L-proline + NH4(+) in the intracellular. L-ornithine ammonia-lyase (cyclizing; L-proline-forming) (EC 4.3.1.12), encoded by TEH_10850.
- 2 H(+) + carbamoyl phosphate(2-) + ADP ⇌ CO(2) + NH4(+) + ATP in the intracellular. ATP:carbamate phosphotransferase (EC 2.7.2.2), encoded by TEH_01270 or TEH_06340 or TEH_24890 or MetaCyc_GJV6_542_MONOMER or MetaCyc_GJV6_543_MONOMER or MetaCyc_GJV6_128_MONOMER or MetaCyc_GJV6_636_MONOMER or MetaCyc_GJV6_2557_MONOMER.
- 3 H(+) + carbamoyl phosphate(2-) + 2 ADP + phosphate ⇌ CO(2) + NH4(+) + H2O + 2 ATP in the intracellular. Carbon-dioxide:ammonia ligase (ADP-forming,carbamate-phosphorylating) (EC 6.3.4.16), encoded by TEH_01270 or TEH_06340 or TEH_24890.
- H2O + 4-guanidiniumylbutanamide(1+) ⇌ 4-guanidinobutanoic acid zwitterion + NH4(+) in the intracellular. 4-Guanidinobutanamide amidohydrolase (EC 3.5.1.4), encoded by TEH_12530 or MetaCyc_GJV6_409_MONOMER or MetaCyc_GJV6_415_MONOMER or MetaCyc_GJV6_1267_MONOMER.
- H2O + L-argininium(1+) ⇌ NH4(+) + L-citrulline zwitterion in the intracellular. L-Arginine iminohydrolase (EC 3.5.3.15, 3.5.3.6), encoded by TEH_24910 or MetaCyc_GJV6_2559_MONOMER.
- H(+) + creatinine + H2O ⇌ NH4(+) + N-methylhydantoin in the intracellular. Creatinine iminohydrolase (EC 3.5.4.1, 3.5.4.21), encoded by TEH_05430.
- H2O + L-glutamine zwitterion ⇌ NH4(+) + L-glutamate in the intracellular. L-Glutamine amidohydrolase (EC 1.4.1.13, 1.4.7.1, 3.5.1.2, 3.5.1.38, 4.3.3.6, 6.3.5.4, 6.3.5.5), encoded by TEH_09850 or TEH_22490 or MetaCyc_GJV6_644_MONOMER or MetaCyc_GJV6_1088_MONOMER or MetaCyc_GJV6_1401_MONOMER or MetaCyc_GJV6_1402_MONOMER.
- ATP + L-glutamate ⇌ L-gamma-glutamyl phosphate(2-) + ADP in the intracellular. ATP:L-glutamate 5-phosphotransferase (EC 2.7.2.11), encoded by TEH_00180 or MetaCyc_GJV6_19_MONOMER.
- H2O + a peptide ⇌ L-proline + a peptide in the intracellular. R00135 (EC 3.4.11.5), encoded by TEH_25060.
- H(+) + AH2 + (S)-1-pyrroline-5-carboxylate ⇌ L-proline + an oxidized electron acceptor in the intracellular. L-proline:(acceptor) oxidoreductase (EC 1.5.99.8), encoded by TEH_02060.
- 2 H(+) + NADH(2-) + 4-acetamidobutanoate ⇌ 4-acetamidobutanal + H2O + NAD(+) in the intracellular. N4-Acetylaminobutanal:NAD+ oxidoreductase (EC 1.2.1.3), encoded by MetaCyc_GJV6_1438_MONOMER or MetaCyc_GJV6_1439_MONOMER or MetaCyc_GJV6_2530_MONOMER.
- 2 H(+) + NADH(2-) + N-(3-carboxylatopropanoyl)-L-glutamate(3-) ⇌ N-succinyl-L-glutamic 5-semialdehyde(2-) + H2O + NAD(+) in the intracellular. N-succinyl-L-glutamate 5-semialdehyde:NAD+ oxidoreductase (EC 1.2.1.71), encoded by MetaCyc_GJV6_1438_MONOMER or MetaCyc_GJV6_1439_MONOMER or MetaCyc_GJV6_2530_MONOMER.
- pyruvate + glyoxylate ⇌ D-4-hydroxy-2-oxoglutarate in the intracellular. D-4-Hydroxy-2-oxoglutarate glyoxylate-lyase (EC 4.1.1.3, 4.1.2.14, 4.1.3.16), encoded by TEH_07910.
- H(+) + N-acetylputrescinium + CoA ⇌ putrescine + acetyl-CoA(4-) in the intracellular. acetyl-CoA:putrescine N-acetyltransferase (EC 2.3.1.57), encoded by TEH_05620 or MetaCyc_GJV6_564_MONOMER.
- putrescine + acetate ⇌ N-acetylputrescinium + H2O in the intracellular. N-Acetylputrescine acetylhydrolase (EC 3.5.1.62), encoded by TEH_05620.

Genes: TEH_01270, TEH_06340, TEH_24890, MetaCyc_GJV6_542_MONOMER, MetaCyc_GJV6_543_MONOMER, MetaCyc_GJV6_128_MONOMER, MetaCyc_GJV6_636_MONOMER, MetaCyc_GJV6_2557_MONOMER, TEH_12490, MetaCyc_GJV6_1263_MONOMER, TEH_12480, MetaCyc_GJV6_1262_MONOMER, TEH_08190, TEH_06420, MetaCyc_GJV6_644_MONOMER, MetaCyc_GJV6_824_MONOMER, TEH_09850, TEH_22490, MetaCyc_GJV6_997_MONOMER, MetaCyc_GJV6_2288_MONOMER, TEH_01280, TEH_24900, MetaCyc_GJV6_129_MONOMER, MetaCyc_GJV6_2558_MONOMER, TEH_02060, MetaCyc_GJV6_208_MONOMER, TEH_25060, TEH_07910, TEH_12530, MetaCyc_GJV6_409_MONOMER, MetaCyc_GJV6_415_MONOMER, MetaCyc_GJV6_1267_MONOMER, TEH_00180, MetaCyc_GJV6_19_MONOMER, TEH_00170, MetaCyc_GJV6_18_MONOMER, TEH_05620, MetaCyc_GJV6_564_MONOMER, TEH_24910, MetaCyc_GJV6_2559_MONOMER, TEH_10850, TEH_05430, MetaCyc_GJV6_1088_MONOMER, MetaCyc_GJV6_1401_MONOMER, MetaCyc_GJV6_1402_MONOMER, MetaCyc_GJV6_1438_MONOMER, MetaCyc_GJV6_1439_MONOMER, MetaCyc_GJV6_2530_MONOMER

Subsystem: Arginine and proline metabolism